Phosphatidylcholine Biosynthesis PC(20:4(8Z,11Z,14Z,17Z)/20:4(8Z,11Z,14Z,17Z)) (SMP0087112, PW088131)

Organism: Rattus norvegicus
Category: Metabolite Pathway / Metabolic

Steps:
1. PS(20:4(8Z,11Z,14Z,17Z)/20:4(8Z,11Z,14Z,17Z)) => PE(20:4(8Z,11Z,14Z,17Z)/20:4(8Z,11Z,14Z,17Z)) + Carbon dioxide; catalyst: Phosphatidylserine decarboxylase proenzyme, mitochondrial (Pisd)
2. Transport: PE(20:4(8Z,11Z,14Z,17Z)/20:4(8Z,11Z,14Z,17Z)) [Endoplasmic Reticulum Membrane] => PE(20:4(8Z,11Z,14Z,17Z)/20:4(8Z,11Z,14Z,17Z)) [Mitochondrial membrane]
3. Transport: PE(20:4(8Z,11Z,14Z,17Z)/20:4(8Z,11Z,14Z,17Z)) [Mitochondrial Inner Membrane] => PE(20:4(8Z,11Z,14Z,17Z)/20:4(8Z,11Z,14Z,17Z)) [Mitochondrial membrane]
4. PE(20:4(8Z,11Z,14Z,17Z)/20:4(8Z,11Z,14Z,17Z)) + S-Adenosylmethionine => S-Adenosylhomocysteine + PE-NMe(20:4(8Z,11Z,14Z,17Z)/20:4(8Z,11Z,14Z,17Z)); catalyst: Phosphatidylethanolamine N-methyltransferase (Pemt)
5. S-Adenosylmethionine + PE-NMe(20:4(8Z,11Z,14Z,17Z)/20:4(8Z,11Z,14Z,17Z)) => S-Adenosylhomocysteine + PE-NMe2(20:4(8Z,11Z,14Z,17Z)/20:4(8Z,11Z,14Z,17Z)); catalyst: Phosphatidylethanolamine N-methyltransferase (Pemt); EC 2.1.1.71
6. PE-NMe2(20:4(8Z,11Z,14Z,17Z)/20:4(8Z,11Z,14Z,17Z)) + S-Adenosylmethionine => S-Adenosylhomocysteine + PC(20:4(8Z,11Z,14Z,17Z)/20:4(8Z,11Z,14Z,17Z)); catalyst: Phosphatidylethanolamine N-methyltransferase (Pemt); EC 2.1.1.71
7. Transport: PC(20:4(8Z,11Z,14Z,17Z)/20:4(8Z,11Z,14Z,17Z)) [Endoplasmic Reticulum Membrane] => PC(20:4(8Z,11Z,14Z,17Z)/20:4(8Z,11Z,14Z,17Z)) [Mitochondrial membrane]
8. Ethanolamine + Adenosine triphosphate => Adenosine diphosphate + Hydrogen Ion + O-Phosphoethanolamine; catalyst: Choline/ethanolamine kinase (Chka); EC 2.7.1.82
9. Cytidine triphosphate + O-Phosphoethanolamine => CDP-Ethanolamine + Pyrophosphate; catalyst: Ethanolamine-phosphate cytidylyltransferase (Pcyt2); EC 2.7.7.14
10. DG(20:4(8Z,11Z,14Z,17Z)/20:4(8Z,11Z,14Z,17Z)/0:0) + CDP-Ethanolamine => Cytidine monophosphate + PE(20:4(8Z,11Z,14Z,17Z)/20:4(8Z,11Z,14Z,17Z)); catalyst: Cholinephosphotransferase 1 (Chpt1)
11. Choline + Adenosine triphosphate => Adenosine diphosphate + Phosphorylcholine; catalyst: Choline/ethanolamine kinase (Chka)
12. Cytidine triphosphate + Phosphorylcholine => CDP-Choline + Pyrophosphate; catalyst: Choline-phosphate cytidylyltransferase (Pcyt1a); EC 2.7.7.15
13. DG(20:4(8Z,11Z,14Z,17Z)/20:4(8Z,11Z,14Z,17Z)/0:0) + CDP-Choline => Cytidine monophosphate + Hydrogen Ion + PC(20:4(8Z,11Z,14Z,17Z)/20:4(8Z,11Z,14Z,17Z)); catalyst: Cholinephosphotransferase 1 (Chpt1)

Proteins:
Phosphatidylethanolamine N-methyltransferase (Pemt, Q08388); Phosphatidylserine decarboxylase proenzyme, mitochondrial (Pisd, D3ZAW2); Choline-phosphate cytidylyltransferase A (Pcyt1a, P19836); Ethanolamine-phosphate cytidylyltransferase (Pcyt2, O88637); Choline kinase alpha (Chka, Q01134); Cholinephosphotransferase 1 (Chpt1, Q66H21)

Metabolites:
Adenosine diphosphate; Adenosine triphosphate; CDP-Choline; CDP-Ethanolamine; Carbon dioxide; Choline; Cytidine monophosphate; Cytidine triphosphate; DG(20:4(8Z,11Z,14Z,17Z)/20:4(8Z,11Z,14Z,17Z)/0:0); Ethanolamine; Hydrogen Ion; O-Phosphoethanolamine; PC(20:4(8Z,11Z,14Z,17Z)/20:4(8Z,11Z,14Z,17Z)); PE(20:4(8Z,11Z,14Z,17Z)/20:4(8Z,11Z,14Z,17Z)); PE-NMe(20:4(8Z,11Z,14Z,17Z)/20:4(8Z,11Z,14Z,17Z)); PE-NMe2(20:4(8Z,11Z,14Z,17Z)/20:4(8Z,11Z,14Z,17Z)); PS(20:4(8Z,11Z,14Z,17Z)/20:4(8Z,11Z,14Z,17Z)); Phosphorylcholine; Pyrophosphate; S-Adenosylhomocysteine; S-Adenosylmethionine

Summary:
Phosphatidylcholines (PC) are a class of phospholipids that incorporate a phosphocholine headgroup into a diacylglycerol backbone. They are the most abundant phospholipid in eukaryotic cell membranes and has both structural and signalling roles. In eukaryotes, there exist two phosphatidylcholine biosynthesis pathways: the Kennedy pathway and the methylation pathway. The Kennedy pathway begins with the direct phosphorylation of free choline into phosphocholine followed by conversion into CDP-choline and subsequently phosphatidylcholine. It is the major synthesis route in animals. The methylation pathway involves the 3 successive methylations of phosphatidylethanolamine to form phosphatidylcholine. The first reaction of the Kennedy pathway involves the cytosol-localized enzyme choline/ethanolamine kinase catalyzing the conversion of choline into phosphocholine. Second, choline-phosphate cytidylyltransferase, localized to the endoplasmic reticulum membrane, catalyzes the conversion of phosphocholine to CDP-choline. Last, choline/ethanolaminephosphotransferase catalyzes phosphatidylcholine biosynthesis from CDP-choline. It requires either magnesium or manganese ions as cofactors. A parallel Kennedy pathway forms phosphatidylethanolamine from ethanolamine - the only difference being a different enzyme, ethanolamine-phosphate cytidylyltransferase, catalyzing the second step. Phosphatidylethanolamine is also synthesized from phosphatidylserine in the mitochondrial membrane by phosphatidylserine decarboxylase. Phosphatidylethanolamine funnels into the methylation pathway in which phosphatidylethanolamine N-methyltransferase (PEMT) then catalyzes three sequential N-methylation steps to convert phosphatidylethanolamine to phosphatidylcholine. PEMT uses S-adenosyl-L-methionine as a methyl donor.

References:
PMID 10493918, PMID 15489334, PMID 22673903, PMID 2166941, PMID 8381041